SRR9220259.asm1 (Gibbons-Lab/2021_microbiome_course_data): Glutathione metabolism
Organism: an organism or community that the file does not name
3 reactions and 4 genes.
The model file names no subsystems; reactions are grouped by the subsystem or pathway that their identifiers have in BiGG, VMH, KEGG or MetaCyc, so a group may be only a fragment of its pathway.

1. Glutathione peroxidase (GTHPe), EC 1.11.1.9
   2 Reduced glutathione + Hydrogen peroxide => Oxidized glutathione + 2 H2O  (extracellular space)
   Genes: k141_41_19

2. Glutathione peridoxase (GTHPi), EC 1.11.1.9
   2 Reduced glutathione + Hydrogen peroxide => Oxidized glutathione + 2 H2O  (cytosol)
   Genes: k141_174_22 or k141_204_41 or k141_41_19

3. Glutathione hydralase (periplasmic) (GTHRDH_syn), EC 3.4.19.13
   Reduced glutathione + H2O => Cys Gly + L-Glutamate  (cytosol)
   Genes: k141_124_105